A KEGG organism pathway
Organism: Lactobacillus acidophilus NCFM (Prokaryotes > Bacteria > Bacilli > Lactobacillus)
The steps and any description are KEGG's general ones. This genome's genes are matched to them by orthology.

Reaction sequence 1:
1) L-Aspartate => 4-Phospho-L-aspartate. ATP + L-Aspartate <=> ADP + 4-Phospho-L-aspartate (R00480, EC 2.7.2.4). Catalysed by aspartate kinase: LBA0850, LBA1215.
2) 4-Phospho-L-aspartate => L-Aspartate 4-semialdehyde. L-Aspartate 4-semialdehyde + Orthophosphate + NADP+ <=> 4-Phospho-L-aspartate + NADPH + H+ (R02291, EC 1.2.1.11). Catalysed by aspartate-semialdehyde dehydrogenase: LBA0857.
3) L-Aspartate 4-semialdehyde => (2S,4S)-4-Hydroxy-2,3,4,5-tetrahydrodipicolinate. L-Aspartate 4-semialdehyde + Pyruvate <=> (2S,4S)-4-Hydroxy-2,3,4,5-tetrahydrodipicolinate + H2O (R10147, EC 4.3.3.7). Catalysed by 4-hydroxy-tetrahydrodipicolinate synthase: LBA0854.
4) (2S,4S)-4-Hydroxy-2,3,4,5-tetrahydrodipicolinate => 2,3,4,5-Tetrahydrodipicolinate. 2,3,4,5-Tetrahydrodipicolinate + NAD+ + H2O <=> (2S,4S)-4-Hydroxy-2,3,4,5-tetrahydrodipicolinate + NADH + H+ (R04198, EC 1.17.1.8). Catalysed by 4-hydroxy-tetrahydrodipicolinate reductase: dapB (LBA0855). Alternatively: 2,3,4,5-Tetrahydrodipicolinate + NADP+ + H2O <=> (2S,4S)-4-Hydroxy-2,3,4,5-tetrahydrodipicolinate + NADPH + H+ (R04199, EC 1.17.1.8). Catalysed by 4-hydroxy-tetrahydrodipicolinate reductase: dapB.
5) 2,3,4,5-Tetrahydrodipicolinate => N-Acetyl-L-2-amino-6-oxopimelate. 2,3,4,5-Tetrahydrodipicolinate + Acetyl-CoA + H2O <=> N-Acetyl-L-2-amino-6-oxopimelate + CoA (R04364, EC 2.3.1.89). Catalysed by tetrahydrodipicolinate N-acetyltransferase: dapD (LBA0852).
6) N-Acetyl-L-2-amino-6-oxopimelate => N6-Acetyl-LL-2,6-diaminoheptanedioate. N6-Acetyl-LL-2,6-diaminoheptanedioate + 2-Oxoglutarate <=> N-Acetyl-L-2-amino-6-oxopimelate + L-Glutamate (R04467, EC 2.6.1.-). Catalysed by aminotransferase: LBA0856, LBA0937.
7) N6-Acetyl-LL-2,6-diaminoheptanedioate => LL-2,6-Diaminoheptanedioate. N6-Acetyl-LL-2,6-diaminoheptanedioate + H2O <=> Acetate + LL-2,6-Diaminoheptanedioate (R02733, EC 3.5.1.47). Catalysed by N-acetyldiaminopimelate deacetylase: LBA0853.
8) LL-2,6-Diaminoheptanedioate <=> meso-2,6-Diaminoheptanedioate (R02735, EC 5.1.1.7). Catalysed by diaminopimelate epimerase: dapF (LBA0849).
9) meso-2,6-Diaminoheptanedioate => L-Lysine. meso-2,6-Diaminoheptanedioate <=> L-Lysine + CO2 (R00451, EC 4.1.1.20). Catalysed by diaminopimelate decarboxylase: lysA (LBA0851).

Reaction sequence 2:
1) Glycerone phosphate <=> D-Glyceraldehyde 3-phosphate. D-Glyceraldehyde 3-phosphate <=> Glycerone phosphate (R01015, EC 5.3.1.1). Catalysed by triosephosphate isomerase (TIM): LBA0700.
2) D-Glyceraldehyde 3-phosphate <=> 3-Phospho-D-glyceroyl phosphate. D-Glyceraldehyde 3-phosphate + Orthophosphate + NAD+ <=> 3-Phospho-D-glyceroyl phosphate + NADH + H+ (R01061, EC 1.2.1.12). Catalysed by glyceraldehyde 3-phosphate dehydrogenase (phosphorylating): LBA0698.
3) 3-Phospho-D-glyceroyl phosphate <=> 3-Phospho-D-glycerate. ATP + 3-Phospho-D-glycerate <=> ADP + 3-Phospho-D-glyceroyl phosphate (R01512, EC 2.7.2.3). Catalysed by phosphoglycerate kinase: LBA0699.
4) 3-Phospho-D-glycerate <=> 2-Phospho-D-glycerate. 2-Phospho-D-glycerate <=> 3-Phospho-D-glycerate (R01518, EC 5.4.2.11). Catalysed by 2,3-bisphosphoglycerate-dependent phosphoglycerate mutase: LBA0185, LBA0341, LBA1065.
5) 2-Phospho-D-glycerate <=> Phosphoenolpyruvate. 2-Phospho-D-glycerate <=> Phosphoenolpyruvate + H2O (R00658, EC 4.2.1.11). Catalysed by enolase 1/2/3: LBA0889.
6) Phosphoenolpyruvate => Pyruvate. ATP + Pyruvate <=> ADP + Phosphoenolpyruvate (R00200, EC 2.7.1.40). Catalysed by pyruvate kinase: kpyK (LBA0957).

Reaction sequence 3:
1) L-Aspartate => 4-Phospho-L-aspartate. Reaction R00480 (LBA0850, LBA1215), as in step 1 of reaction sequence 1.
2) 4-Phospho-L-aspartate => L-Aspartate 4-semialdehyde. Reaction R02291 (LBA0857), as in step 2 of reaction sequence 1.
3) L-Aspartate 4-semialdehyde => L-Homoserine. L-Homoserine + NAD+ <=> L-Aspartate 4-semialdehyde + NADH + H+ (R01773, EC 1.1.1.3). Catalysed by homoserine dehydrogenase: LBA1212. Alternatively: L-Homoserine + NADP+ <=> L-Aspartate 4-semialdehyde + NADPH + H+ (R01775, EC 1.1.1.3). Catalysed by homoserine dehydrogenase: LBA1212.
4) L-Homoserine => O-Phospho-L-homoserine. ATP + L-Homoserine <=> ADP + O-Phospho-L-homoserine (R01771, EC 2.7.1.39). Catalysed by homoserine kinase: thrB (LBA1211).
5) O-Phospho-L-homoserine => L-Threonine. O-Phospho-L-homoserine + H2O <=> L-Threonine + Orthophosphate (R01466, EC 4.2.3.1). Catalysed by threonine synthase: thrC (LBA1214).

Reaction sequence 4:
1) L-Serine => O-Acetyl-L-serine. L-Serine + Acetyl-CoA <=> O-Acetyl-L-serine + CoA (R00586, EC 2.3.1.30). Catalysed by serine O-acetyltransferase: metA (LBA1237).
2) O-Acetyl-L-serine + Hydrogen sulfide => L-Cysteine. O-Acetyl-L-serine + Hydrogen sulfide <=> L-Cysteine + Acetate (R00897, EC 2.5.1.47). Catalysed by cysteine synthase: LBA1087, LBA1238.

Reaction sequence 5 (genes listed for only part of it):
1) D-Fructose 6-phosphate + D-Glyceraldehyde 3-phosphate <=> D-Erythrose 4-phosphate + D-Xylulose 5-phosphate (R01067, EC 2.2.1.1). Catalysed by transketolase: LBA1489, LBA1490.
2) D-Erythrose 4-phosphate + D-Fructose 6-phosphate <=> Sedoheptulose 7-phosphate + D-Glyceraldehyde 3-phosphate. Reaction R08575. No gene is listed for this step.
3) Sedoheptulose 7-phosphate + D-Glyceraldehyde 3-phosphate <=> D-Ribose 5-phosphate + D-Xylulose 5-phosphate (R01641, EC 2.2.1.1). Catalysed by transketolase: LBA1489, LBA1490.
4) D-Xylulose 5-phosphate <=> D-Ribulose 5-phosphate. D-Ribulose 5-phosphate <=> D-Xylulose 5-phosphate (R01529, EC 5.1.3.1). Catalysed by ribulose-phosphate 3-epimerase: LBA1315.
5) D-Ribulose 5-phosphate <=> D-Ribose 5-phosphate. D-Ribose 5-phosphate <=> D-Ribulose 5-phosphate (R01056, EC 5.3.1.6). Catalysed by ribose 5-phosphate isomerase A: rpiA (LBA0588), LBA1174.

Reaction sequence 6 (genes listed for only part of it):
1) L-Methionine => S-Adenosyl-L-methionine. Orthophosphate + Diphosphate + S-Adenosyl-L-methionine <=> ATP + L-Methionine + H2O (R00177, EC 2.5.1.6). Catalysed by S-adenosylmethionine synthetase: metK (LBA1622).
2) S-Adenosyl-L-methionine => S-Adenosyl-L-homocysteine. Reaction R10404. No gene is listed for this step.
3) S-Adenosyl-L-homocysteine => S-Ribosyl-L-homocysteine. S-Adenosyl-L-homocysteine + H2O <=> S-Ribosyl-L-homocysteine + Adenine (R00194, EC 3.2.2.9). Catalysed by adenosylhomocysteine nucleosidase: LBA0820.
4) S-Ribosyl-L-homocysteine => L-Homocysteine. S-Ribosyl-L-homocysteine <=> (S)-4,5-Dihydroxypentane-2,3-dione + L-Homocysteine (R01291, EC 4.4.1.21). Catalysed by S-ribosylhomocysteine lyase: luxS (LBA1081).
5) L-Homocysteine => L-Cystathionine. Reaction R10305. No gene is listed for this step.
6) L-Cystathionine => L-Cysteine. Reaction R01001. No gene is listed for this step.

Reaction sequence 7 (genes listed for only part of it):
1) D-Ribulose 5-phosphate + Formaldehyde <=> D-arabino-Hex-3-ulose 6-phosphate. Reaction R05338. No gene is listed for this step.
2) D-arabino-Hex-3-ulose 6-phosphate <=> D-Fructose 6-phosphate. Reaction R05339. No gene is listed for this step.
3) D-Fructose 6-phosphate <=> D-Fructose 1,6-bisphosphate. ATP + D-Fructose 6-phosphate <=> ADP + D-Fructose 1,6-bisphosphate (R00756, EC 2.7.1.11). Catalysed by 6-phosphofructokinase 1: LBA0956.
4) D-Fructose 1,6-bisphosphate <=> D-Glyceraldehyde 3-phosphate. D-Fructose 1,6-bisphosphate <=> Glycerone phosphate + D-Glyceraldehyde 3-phosphate (R01068, EC 4.1.2.13). Catalysed by fructose-bisphosphate aldolase, class II: fbaA (LBA1599).

Further reactions:
3-Methyl-2-oxobutanoic acid <=> L-Valine. L-Valine + 2-Oxoglutarate <=> 3-Methyl-2-oxobutanoic acid + L-Glutamate (R01214, EC 2.6.1.42). Catalysed by branched-chain amino acid aminotransferase: ilvE (LBA1341).
(S)-3-Methyl-2-oxopentanoic acid <=> L-Isoleucine. L-Isoleucine + 2-Oxoglutarate <=> (S)-3-Methyl-2-oxopentanoic acid + L-Glutamate (R02199, EC 2.6.1.42). Catalysed by branched-chain amino acid aminotransferase: ilvE.
2,3,4,5-Tetrahydrodipicolinate => N-Succinyl-2-L-amino-6-oxoheptanedioate. Succinyl-CoA + 2,3,4,5-Tetrahydrodipicolinate + H2O <=> CoA + N-Succinyl-2-L-amino-6-oxoheptanedioate (R04365, EC 2.3.1.117). Catalysed by 2,3,4,5-tetrahydropyridine-2,6-dicarboxylate N-succinyltransferase: dapD.
L-Cystathionine => L-Homocysteine. L-Cystathionine + H2O <=> L-Homocysteine + Ammonia + Pyruvate (R01286, EC 4.4.1.13). Catalysed by cysteine-S-conjugate beta-lyase: LBA1089, metC (LBA1090); cysteine-S-conjugate beta-lyase: LBA0743.
L-Arginine => L-Ornithine + Urea. L-Arginine + H2O <=> L-Ornithine + Urea (R00551, EC 3.5.3.1). Catalysed by arginase: LBA1022, LBA1572.
D-Ribose 5-phosphate => 5-Phospho-alpha-D-ribose 1-diphosphate. ATP + D-Ribose 5-phosphate <=> AMP + 5-Phospho-alpha-D-ribose 1-diphosphate (R01049, EC 2.7.6.1). Catalysed by ribose-phosphate pyrophosphokinase: LBA0131, prsA (LBA0224).
L-Aspartate => L-Alanine. L-Aspartate <=> L-Alanine + CO2 (R00397, EC 4.1.1.12). Catalysed by aspartate 4-decarboxylase: LBA1695.
L-Aspartate => L-Asparagine. ATP + L-Aspartate + Ammonia <=> AMP + Diphosphate + L-Asparagine (R00483, EC 6.3.1.1). Catalysed by aspartate--ammonia ligase: asnA (LBA1896).
L-Aspartate => L-Asparagine. ATP + L-Aspartate + L-Glutamine + H2O <=> AMP + Diphosphate + L-Asparagine + L-Glutamate (R00578, EC 6.3.5.4). Catalysed by asparagine synthase (glutamine-hydrolysing): asnH (LBA0158).
L-Glutamate => L-Glutamine. ATP + L-Glutamate + Ammonia <=> ADP + Orthophosphate + L-Glutamine (R00253, EC 6.3.1.2). Catalysed by glutamine synthetase: glnA (LBA1501).
Glycine <=> L-Serine. 5,10-Methylenetetrahydrofolate + Glycine + H2O <=> Tetrahydrofolate + L-Serine (R00945, EC 2.1.2.1). Catalysed by glycine hydroxymethyltransferase: glyA (LBA0261).
L-Serine => Pyruvate. L-Serine <=> Pyruvate + Ammonia (R00220, EC 4.3.1.17). Catalysed by L-serine dehydratase: sdhB (LBA1397), sdhA (LBA1398).
O-Phospho-L-serine => L-Cysteine. O-Phospho-L-serine + Hydrogen sulfide <=> L-Cysteine + Orthophosphate (R07274, EC 2.5.1.47). Catalysed by cysteine synthase: LBA1087, LBA1238.
L-Leucine <=> 4-Methyl-2-oxopentanoate. L-Leucine + 2-Oxoglutarate <=> 4-Methyl-2-oxopentanoate + L-Glutamate (R01090, EC 2.6.1.42). Catalysed by branched-chain amino acid aminotransferase: ilvE.

Name of this pathway: Biosynthesis of amino acids - Lactobacillus acidophilus NCFM
KEGG pathway lac01230
Class: Pathway map

This map presents a modular architecture of the biosynthesis pathways of twenty amino acids, which may be viewed as consisting of the core part and its extensions. The core part is the KEGG module for conversion of three-carbon compounds from glyceraldehyde-3P to pyruvate, together with the pathways around serine and glycine. This KEGG module is the most conserved one in the KEGG MODULE database and is found in almost all the completely sequenced genomes. The extensions are the pathways containing the reaction modules RM001, RM033, RM032, and RM002 for biosynthesis of branched-chain amino acids (left) and basic amino acids (bottom), and the pathways for biosynthesis of histidine and aromatic amino acids (top right). It is interesting to note that the so-called essential amino acids that cannot be synthesized in human and other organisms generally appear in these extensions. Furthermore, the bottom extension of basic amino acids appears to be most divergent containing multiple pathways for lysine biosynthesis and multiple gene sets for arginine biosynthesis.

Modules complete in this genome:
Cysteine biosynthesis, serine => cysteine (M00021)
Glycolysis, core module involving three-carbon compounds (M00002)
PRPP biosynthesis, ribose-5P => PRPP (M00005)
Lysine biosynthesis, acetyl-DAP pathway, aspartate => lysine (M00525)
Threonine biosynthesis, aspartate => homoserine => threonine (M00018)
